Pathway: Biotin metabolism - Acinetobacter baumannii ACICU
KEGG pathway abc00780
Organism: Acinetobacter baumannii ACICU (Prokaryotes > Bacteria > other Gammaproteobacteria > Acinetobacter)
Derived from the reference map by orthology, which does not show that the pathway is active here.
Class: Metabolism > Metabolism of cofactors and vitamins

Pimeloyl-ACP biosynthesis, BioC-BioH pathway, malonyl-ACP => pimeloyl-ACP (module M00572, complete in this genome):
(1) Malonyl-[acyl-carrier protein] => Malonyl-[acp] methyl ester. S-Adenosyl-L-methionine + Malonyl-[acyl-carrier protein] <=> S-Adenosyl-L-homocysteine + Malonyl-[acp] methyl ester (R09543, EC 2.1.1.197). Catalysed by malonyl-CoA O-methyltransferase: ACICU_00766.
(2) Malonyl-[acp] methyl ester => 3-Ketoglutaryl-[acp] methyl ester. Malonyl-[acp] methyl ester + Malonyl-[acyl-carrier protein] <=> 3-Ketoglutaryl-[acp] methyl ester + CO2 + Acyl-carrier protein (R10115, EC 2.3.1.179, 2.3.1.41). Catalysed by 3-oxoacyl-[acyl-carrier-protein] synthase I: ACICU_00813, ACICU_00109, ACICU_00531; 3-oxoacyl-[acyl-carrier-protein] synthase II: ACICU_00534.
(3) 3-Ketoglutaryl-[acp] methyl ester => 3-Hydroxyglutaryl-[acp] methyl ester. 3-Ketoglutaryl-[acp] methyl ester + NADPH + H+ <=> 3-Hydroxyglutaryl-[acp] methyl ester + NADP+ (R10116, EC 1.1.1.100). Catalysed by 3-oxoacyl-[acyl-carrier protein] reductase: ACICU_00533, ACICU_01449, ACICU_02253, ACICU_01970, ACICU_00776, ACICU_01943.
(4) 3-Hydroxyglutaryl-[acp] methyl ester => Enoylglutaryl-[acp] methyl ester. 3-Hydroxyglutaryl-[acp] methyl ester <=> Enoylglutaryl-[acp] methyl ester + H2O (R10117, EC 4.2.1.59). Catalysed by 3-hydroxyacyl-[acyl-carrier-protein] dehydratase: ACICU_02089.
(5) Enoylglutaryl-[acp] methyl ester => Glutaryl-[acp] methyl ester. Enoylglutaryl-[acp] methyl ester + NADPH + H+ <=> Glutaryl-[acp] methyl ester + NADP+ (R10118, EC 1.3.1.10). Catalysed by enoyl-[acyl-carrier protein] reductase I: ACICU_00543.
(6) Glutaryl-[acp] methyl ester => 3-Ketopimeloyl-[acp] methyl ester. Glutaryl-[acp] methyl ester + Malonyl-[acyl-carrier protein] <=> 3-Ketopimeloyl-[acp] methyl ester + CO2 + Acyl-carrier protein (R10119, EC 2.3.1.179, 2.3.1.41). Catalysed by 3-oxoacyl-[acyl-carrier-protein] synthase I: ACICU_00813, ACICU_00109, ACICU_00531; 3-oxoacyl-[acyl-carrier-protein] synthase II: ACICU_00534.
(7) 3-Ketopimeloyl-[acp] methyl ester => 3-Hydroxypimeloyl-[acp] methyl ester. 3-Ketopimeloyl-[acp] methyl ester + NADPH + H+ <=> 3-Hydroxypimeloyl-[acp] methyl ester + NADP+ (R10120, EC 1.1.1.100). Catalysed by 3-oxoacyl-[acyl-carrier protein] reductase: ACICU_00533, ACICU_01449, ACICU_02253, ACICU_01970, ACICU_00776, ACICU_01943.
(8) 3-Hydroxypimeloyl-[acp] methyl ester => Enoylpimeloyl-[acp] methyl ester. 3-Hydroxypimeloyl-[acp] methyl ester <=> Enoylpimeloyl-[acp] methyl ester + H2O (R10121, EC 4.2.1.59). Catalysed by 3-hydroxyacyl-[acyl-carrier-protein] dehydratase: ACICU_02089.
(9) Enoylpimeloyl-[acp] methyl ester => Pimeloyl-[acyl-carrier protein] methyl ester. Enoylpimeloyl-[acp] methyl ester + NADPH + H+ <=> Pimeloyl-[acyl-carrier protein] methyl ester + NADP+ (R10122, EC 1.3.1.10). Catalysed by enoyl-[acyl-carrier protein] reductase I: ACICU_00543.
(10) Pimeloyl-[acyl-carrier protein] methyl ester => Pimeloyl-[acyl-carrier protein]. Pimeloyl-[acyl-carrier protein] methyl ester + H2O <=> Pimeloyl-[acyl-carrier protein] + Methanol (R09725, EC 3.1.1.85). Catalysed by pimeloyl-[acyl-carrier protein] methyl ester esterase: ACICU_00763.

Biotin biosynthesis, pimeloyl-ACP/CoA => biotin (module M00123, complete in this genome):
(1) Pimeloyl-[acyl-carrier protein] => 8-Amino-7-oxononanoate. Pimeloyl-[acyl-carrier protein] + L-Alanine <=> 8-Amino-7-oxononanoate + Acyl-carrier protein + CO2 (R10124, EC 2.3.1.47). Catalysed by 8-amino-7-oxononanoate synthase: ACICU_00765.
(2) New starting compound: Pimeloyl-CoA => 8-Amino-7-oxononanoate. Pimeloyl-CoA + L-Alanine <=> 8-Amino-7-oxononanoate + CoA + CO2 (R03210, EC 2.3.1.47). Catalysed by 8-amino-7-oxononanoate synthase: ACICU_00765.
(3) 8-Amino-7-oxononanoate => 7,8-Diaminononanoate. S-Adenosyl-L-methionine + 8-Amino-7-oxononanoate <=> S-Adenosyl-4-methylthio-2-oxobutanoate + 7,8-Diaminononanoate (R03231, EC 2.6.1.62). Catalysed by adenosylmethionine---8-amino-7-oxononanoate aminotransferase: ACICU_00764.
(4) 7,8-Diaminononanoate => Dethiobiotin. ATP + 7,8-Diaminononanoate + CO2 <=> ADP + Orthophosphate + Dethiobiotin (R03182, EC 6.3.3.3). Catalysed by dethiobiotin synthetase: ACICU_00767.
(5) Dethiobiotin => Biotin. Dethiobiotin + Sulfur donor + 2 S-Adenosyl-L-methionine + 2 e- + 2 H+ <=> Biotin + 2 L-Methionine + 2 5'-Deoxyadenosine (R01078, EC 2.8.1.6). Catalysed by biotin synthase: ACICU_01554.

Further reactions:
* 8-Amino-7-(carboxyamino)nonanoate => Dethiobiotin. 8-Amino-7-(carboxyamino)nonanoate + ATP <=> Dethiobiotin + ADP + Orthophosphate (R12934, EC 6.3.3.3). Catalysed by dethiobiotin synthetase: ACICU_00767.
* Biotin => Biotinyl-5'-AMP. ATP + Biotin <=> Diphosphate + Biotinyl-5'-AMP (R01074, EC 6.3.4.15). Catalysed by BirA family transcriptional regulator, biotin operon repressor / biotin---[acetyl-CoA-carboxylase] ligase: ACICU_00753.
* Biotinyl-5'-AMP => Holo-[carboxylase]. Biotinyl-5'-AMP + Apo-[carboxylase] <=> AMP + Holo-[carboxylase] (R05145, EC 6.3.4.15). Catalysed by BirA family transcriptional regulator, biotin operon repressor / biotin---[acetyl-CoA-carboxylase] ligase: ACICU_00753.

Modules complete in this genome:
* Biotin biosynthesis, pimeloyl-ACP/CoA => biotin (M00123)
* Pimeloyl-ACP biosynthesis, BioC-BioH pathway, malonyl-ACP => pimeloyl-ACP (M00572)
